Metabolic pathways - Prunus persica (peach) (part 10 of 13)
KEGG pathway pper01100
Organism: Prunus persica (peach) (Eukaryotes > Plants > Eudicots > Rose family)
Derived from the reference map by orthology, which does not show that the pathway is active here.

Further reactions
- (S)-2,3,4,5-Tetrahydropyridine-2-carboxylate <=> L-Pipecolate. L-Pipecolate + Oxygen <=> (S)-2,3,4,5-Tetrahydropyridine-2-carboxylate + Hydrogen peroxide (R02204, EC 1.5.3.7). Catalysed by sarcosine oxidase / L-pipecolate oxidase: 18791116, 18791537.
- L-Serine <=> D-Serine (R00589, EC 5.1.1.18). Catalysed by serine racemase: 18776715.
- L-Serine <=> 5,10-Methylenetetrahydromethanopterin. L-Serine + 5,6,7,8-Tetrahydromethanopterin <=> 5,10-Methylenetetrahydromethanopterin + Glycine + H2O (R09099, EC 2.1.2.1). Catalysed by glycine hydroxymethyltransferase: 18766436, 18774648, 18781854, 18791514, 18792086, 18792728, 18793358.
- Chitin <=> N-Acetyl-D-glucosamine. Chitin + H2O <=> N-Acetyl-D-glucosamine + Chitin (R01206, EC 3.2.1.14). Catalysed by chitinase: 18769527, 18770379, 18771643, 18779087, 18779111, 18784625, 18785032, 18785306, 18785501, 18785664, 18785972, 18785973, 18786166, 18789006, 18789345, 18789683, 18791427, 18792200, 18792824, 18793044, 18793571; basic endochitinase B: 18768537, 18771211.
- Chitin <=> Chitobiose. Chitin + H2O <=> Chitobiose + Chitin (R02334, EC 3.2.1.14). Catalysed by chitinase: 18769527, 18770379, 18771643, 18779087, 18779111, 18784625, 18785032, 18785306, 18785501, 18785664, 18785972, 18785973, 18786166, 18789006, 18789345, 18789683, 18791427, 18792200, 18792824, 18793044, 18793571; basic endochitinase B: 18768537, 18771211.
- Chitobiose <=> N-Acetyl-D-glucosamine. Chitobiose + H2O <=> 2 N-Acetyl-D-glucosamine (R00022, EC 3.2.1.52). Catalysed by hexosaminidase: 18786523, 18787548.
- Uroporphyrinogen I <=> Coproporphyrinogen I. Uroporphyrinogen I <=> Coproporphyrinogen I + 4 CO2 (R04972, EC 4.1.1.37). Catalysed by uroporphyrinogen decarboxylase: 18781451, 18784779.
- Protoporphyrin <=> Magnesium protoporphyrin. ATP + Protoporphyrin + Magnesium cation + H2O <=> ADP + Orthophosphate + Magnesium protoporphyrin + 2 H+ (R03877, EC 6.6.1.1). Catalysed by magnesium chelatase subunit H: 18769443; magnesium chelatase subunit D: 18780265; magnesium chelatase subunit I: 18778382.
- Magnesium protoporphyrin <=> Magnesium protoporphyrin monomethyl ester. S-Adenosyl-L-methionine + Magnesium protoporphyrin <=> S-Adenosyl-L-homocysteine + Magnesium protoporphyrin monomethyl ester (R04237, EC 2.1.1.11). Catalysed by magnesium-protoporphyrin O-methyltransferase: 18777021.
- Links NADPH + Magnesium protoporphyrin monomethyl ester and NADP+ + Divinylprotochlorophyllide. Magnesium protoporphyrin monomethyl ester + 3 NADPH + 3 H+ + 3 Oxygen <=> Divinylprotochlorophyllide + 3 NADP+ + 5 H2O (R10068, EC 1.14.13.81). Catalysed by magnesium-protoporphyrin IX monomethyl ester (oxidative) cyclase: 18770050.
- Protochlorophyllide <=> Chlorophyllide. Chlorophyllide + NADP+ <=> Protochlorophyllide + NADPH + H+ (R03845, EC 1.3.1.33). Catalysed by protochlorophyllide reductase: 18779061.
- Chlorophyllide <=> Chlorophyll a. Chlorophyll a + H2O <=> Chlorophyllide + Phytol (R05618, EC 3.1.1.14). Catalysed by chlorophyllase: 18768229, 18792394.
- Chlorophyllide <=> Chlorophyll a. Chlorophyllide + Phytyl diphosphate <=> Chlorophyll a + Diphosphate (R06284, EC 2.5.1.62). Catalysed by chlorophyll/bacteriochlorophyll a synthase: 18774974.
- Chlorophyllide <=> 7(1)-Hydroxychlorophyllide a. Chlorophyllide + Oxygen + NADPH + H+ <=> 7(1)-Hydroxychlorophyllide a + H2O + NADP+ (R08203, EC 1.14.13.122). Catalysed by chlorophyllide a oxygenase: 18790794.
- 7(1)-Hydroxychlorophyllide a <=> Chlorophyllide b. 7(1)-Hydroxychlorophyllide a + Oxygen + NADPH + H+ <=> Chlorophyllide b + 2 H2O + NADP+ (R08204, EC 1.14.13.122). Catalysed by chlorophyllide a oxygenase: 18790794.
- 7(1)-Hydroxychlorophyllide a <=> Chlorophyllide b. 7(1)-Hydroxychlorophyllide a + NAD+ <=> Chlorophyllide b + NADH + H+ (R08914, EC 1.1.1.294). Catalysed by chlorophyll(ide) b reductase: 18769109, 18786526.
- 7(1)-Hydroxychlorophyllide a <=> Chlorophyllide b. 7(1)-Hydroxychlorophyllide a + NADP+ <=> Chlorophyllide b + NADPH + H+ (R08915, EC 1.1.1.294). Catalysed by chlorophyll(ide) b reductase: 18769109, 18786526.
- Divinylprotochlorophyllide <=> Protochlorophyllide. Divinylprotochlorophyllide + NADPH + H+ <=> Protochlorophyllide + NADP+ (R06896, EC 1.3.1.75). Catalysed by divinyl chlorophyllide a 8-vinyl-reductase: 18792216.
- Heme <=> Heme O. Heme + H2O + trans,trans-Farnesyl diphosphate <=> Heme O + Diphosphate (R07411, EC 2.5.1.141). Catalysed by heme o synthase: 18791999.
- Heme O <=> Heme A. Heme O + H2O + 2 Acceptor <=> Heme A + 2 Reduced acceptor (R07412, EC 1.17.99.9). Catalysed by heme a synthase: 18767128, 18778446.
- Heme <=> Biliverdin. Heme + 6 Reduced ferredoxin + 3 Oxygen + 6 H+ <=> Biliverdin + Fe2+ + CO + 6 Oxidized ferredoxin + 3 H2O (R11579, EC 1.14.15.20). Catalysed by heme oxygenase (biliverdin-producing, ferredoxin): 18770749.
- L-Proline <=> Hydroxyproline. L-Proline + 2-Oxoglutarate + Oxygen <=> Hydroxyproline + Succinate + CO2 (R01252, EC 1.14.11.2). Catalysed by prolyl 4-hydroxylase: 18766950, 18770273, 18774339, 18783590, 18784663, 18788373, 18788821, 18790084.
- Hydroxyproline <=> L-1-Pyrroline-3-hydroxy-5-carboxylate. Hydroxyproline + NAD+ <=> L-1-Pyrroline-3-hydroxy-5-carboxylate + NADH + H+ (R03291, EC 1.5.1.2). Catalysed by pyrroline-5-carboxylate reductase: 18769482, 18770525.
- Hydroxyproline <=> L-1-Pyrroline-3-hydroxy-5-carboxylate. Hydroxyproline + NADP+ <=> L-1-Pyrroline-3-hydroxy-5-carboxylate + NADPH + H+ (R03293, EC 1.5.1.2). Catalysed by pyrroline-5-carboxylate reductase: 18769482, 18770525.
- alpha-D-Ribose 1-phosphate <=> D-Ribose 5-phosphate (R01057, EC 5.4.2.2). Catalysed by phosphoglucomutase: 18784733, 18788417.
- UMP <=> UTP. UTP + H2O <=> UMP + Diphosphate (R00662, EC 3.6.1.9). Catalysed by ectonucleotide pyrophosphatase/phosphodiesterase family member 1/3: 18769243.
- UMP <=> Uridine. UMP + H2O <=> Uridine + Orthophosphate (R00963, EC 3.1.3.5). Catalysed by 5'/3'-nucleotidase: 18771206, 18783084, 18790958.
- UMP <=> Uracil. UMP + Diphosphate <=> Uracil + 5-Phospho-alpha-D-ribose 1-diphosphate (R00966, EC 2.4.2.9). Catalysed by uracil phosphoribosyltransferase: 18774942.
- UMP <=> Uridine. UTP + Uridine <=> UDP + UMP (R00967). Catalysed by uridine kinase: 18772408, 18776111, 18782915, 18784513, 18788363.
- UMP <=> Uridine. GTP + Uridine <=> GDP + UMP (R00968, EC 2.7.1.48). Catalysed by uridine kinase: 18772408, 18776111, 18782915, 18784513, 18788363.
- UMP <=> Uridine. ITP + Uridine <=> IDP + UMP (R00970). Catalysed by uridine kinase: 18772408, 18776111, 18782915, 18784513, 18788363.
- UMP <=> Uridine. dGTP + Uridine <=> dGDP + UMP (R01880). Catalysed by uridine kinase: 18772408, 18776111, 18782915, 18784513, 18788363.
- UMP <=> Uridine. dTTP + Uridine <=> dTDP + UMP (R02097). Catalysed by uridine kinase: 18772408, 18776111, 18782915, 18784513, 18788363.
- UMP <=> Uridine. dCTP + Uridine <=> dCDP + UMP (R02327). Catalysed by uridine kinase: 18772408, 18776111, 18782915, 18784513, 18788363.
- UMP <=> Uridine. dUTP + Uridine <=> dUDP + UMP (R02332). Catalysed by uridine kinase: 18772408, 18776111, 18782915, 18784513, 18788363.
- Riboflavin <=> FMN. FMN + H2O <=> Riboflavin + Orthophosphate (R00548, EC 3.1.3.102, 3.1.3.2). Catalysed by tartrate-resistant acid phosphatase type 5: 18776205, 18776757, 18788906, 18789066, 18793974; FMN hydrolase / 5-amino-6-(5-phospho-D-ribitylamino)uracil phosphatase: 18772923; riboflavin kinase / FMN hydrolase: 18768426, 18772477, 18778952.
- FAD <=> FMN. FAD + H2O <=> AMP + FMN (R00160, EC 3.6.1.18, 3.6.1.9). Catalysed by ectonucleotide pyrophosphatase/phosphodiesterase family member 1/3: 18769243; ADP-ribose/FAD diphosphatase: 18771727.
- Thiamin diphosphate <=> Thiamin monophosphate. Thiamin diphosphate + H2O <=> Thiamin monophosphate + Orthophosphate (R00615, EC 3.6.1.15, 3.6.1.-). Catalysed by nucleoside-triphosphatase: 18769765; ribosome biogenesis GTPase / thiamine phosphate phosphatase: 18793863.
- Thiamin diphosphate <=> Thiamin triphosphate. Thiamin diphosphate + ADP <=> Thiamin triphosphate + AMP (R11319, EC 2.7.4.3). Catalysed by adenylate kinase: 18771366, 18775078, 18777377, 18784281, 18785374, 18789250.
- 1-Phosphatidyl-D-myo-inositol <=> Inositol 1-phosphate. 1-Phosphatidyl-D-myo-inositol + H2O <=> Inositol 1-phosphate + 1,2-Diacyl-sn-glycerol (R03332, EC 3.1.4.11, 3.1.4.3). Catalysed by phospholipase C: 18772148, 18777378, 18781249, 18785570, 18786551; phosphatidylinositol phospholipase C, delta: 18772015, 18773491, 18774669, 18785127, 18785526.
- Inositol 1-phosphate <=> myo-Inositol. Inositol 1-phosphate + H2O <=> myo-Inositol + Orthophosphate (R01185, EC 3.1.3.25). Catalysed by myo-inositol-1(or 4)-monophosphatase: 18780707; inositol-phosphate phosphatase / L-galactose 1-phosphate phosphatase: 18779066; inositol-phosphate phosphatase / L-galactose 1-phosphate phosphatase / histidinol-phosphatase: 18768639.
- myo-Inositol + CDP-diacylglycerol <=> 1-Phosphatidyl-D-myo-inositol. CDP-diacylglycerol + myo-Inositol <=> CMP + 1-Phosphatidyl-D-myo-inositol (R01802, EC 2.7.8.11). Catalysed by CDP-diacylglycerol--inositol 3-phosphatidyltransferase: 18771371.
- 1-Phosphatidyl-D-myo-inositol <=> 1-Phosphatidyl-1D-myo-inositol 3-phosphate. ATP + 1-Phosphatidyl-D-myo-inositol <=> ADP + 1-Phosphatidyl-1D-myo-inositol 3-phosphate (R03362, EC 2.7.1.137). Catalysed by phosphatidylinositol 3-kinase: 18789049.
- 1-Phosphatidyl-D-myo-inositol <=> 1-Phosphatidyl-1D-myo-inositol 3-phosphate. 1-Phosphatidyl-1D-myo-inositol 3-phosphate + H2O <=> 1-Phosphatidyl-D-myo-inositol + Orthophosphate (R03363, EC 3.1.3.67). Catalysed by phosphatidylinositol-3,4,5-trisphosphate 3-phosphatase and dual-specificity protein phosphatase PTEN: 18767951, 18774841, 18783654.
- 1-Phosphatidyl-D-myo-inositol <=> 1-Phosphatidyl-1D-myo-inositol 4-phosphate. 1-Phosphatidyl-1D-myo-inositol 4-phosphate + H2O <=> 1-Phosphatidyl-D-myo-inositol + Orthophosphate (R11680, EC 3.1.3.-). Catalysed by phosphatidylinositol 4-phosphatase: 18771820, 18773083.
- (GlcN)1 (Ino(acyl)-P)1 (Man)4 (EtN)1 (P)1 <=> (GlcN)1 (Ino(acyl)-P)1 (Man)4 (EtN)2 (P)2. Phosphatidylethanolamine + G00140 <=> 1,2-Diacyl-sn-glycerol + G00141 (R05923, EC 2.7.-.-). Catalysed by GPI ethanolamine phosphate transferase 2/3 subunit F: 18781784; GPI ethanolamine phosphate transferase 3 subunit O: 18790910.
- (GlcN)1 (Ino(acyl)-P)1 (Man)4 (EtN)2 (P)2 <=> (GlcN)1 (Ino(acyl)-P)1 (Man)4 (EtN)3 (P)3. Phosphatidylethanolamine + G00141 <=> 1,2-Diacyl-sn-glycerol + G00151 (R05924, EC 2.7.-.-). Catalysed by GPI ethanolamine phosphate transferase 2/3 subunit F: 18781784; ethanolamine phosphate transferase 2 subunit G: 18774546.
- Menaquinone <=> Menaquinol. Menaquinone + H+ + NADH <=> Menaquinol + NAD+ (R02964, EC 1.6.5.2). Catalysed by NAD(P)H dehydrogenase (quinone): 18766575, 18771622, 18774340, 18778470, 18781420.
- 2-Polyprenyl-6-methoxyphenol <=> 2-Polyprenyl-6-methoxy-1,4-benzoquinone. 2-Polyprenyl-6-methoxyphenol + Oxygen <=> 2-Polyprenyl-6-methoxy-1,4-benzoquinone + H2O (R08773, EC 1.14.13.-). Catalysed by 4-hydroxy-3-polyprenylbenzoate 5-hydroxylase / 2-methoxy-6-polyprenylphenol 4-hydroxylase: 18777467.
- 2-Polyprenyl-6-methoxy-1,4-benzoquinone <=> 2-Polyprenyl-3-methyl-6-methoxy-1,4-benzoquinone. 2-Polyprenyl-6-methoxy-1,4-benzoquinone + S-Adenosyl-L-methionine <=> 2-Polyprenyl-3-methyl-6-methoxy-1,4-benzoquinone + S-Adenosyl-L-homocysteine (R08774). Catalysed by 2-methoxy-6-polyprenyl-1,4-benzoquinol methylase: 18780666.
- L-Homocysteine <=> L-Methionine. S-Methyl-L-methionine + L-Homocysteine <=> 2 L-Methionine (R11063, EC 2.1.1.10). Catalysed by homocysteine S-methyltransferase: 18767574, 18789427, 18791688.
- UDP-N-acetylmuramoyl-L-alanyl-D-glutamyl-6-carboxy-L-lysyl-D-alanyl-D-alanine <=> Undecaprenyl-diphospho-N-acetylmuramoyl-L-alanyl-D-glutamyl-meso-2,6-diaminopimeloyl-D-alanyl-D-alanine. UDP-N-acetylmuramoyl-L-alanyl-D-glutamyl-6-carboxy-L-lysyl-D-alanyl-D-alanine + di-trans,poly-cis-Undecaprenyl phosphate <=> UMP + Undecaprenyl-diphospho-N-acetylmuramoyl-L-alanyl-D-glutamyl-meso-2,6-diaminopimeloyl-D-alanyl-D-alanine (R05630, EC 2.7.8.13). Catalysed by phospho-N-acetylmuramoyl-pentapeptide-transferase: 18778960.
- Undecaprenyl-diphospho-N-acetylmuramoyl-L-alanyl-D-glutamyl-meso-2,6-diaminopimeloyl-D-alanyl-D-alanine <=> Undecaprenyl-diphospho-N-acetylmuramoyl-(N-acetylglucosamine)-L-alanyl-D-glutamyl-meso-2,6-diaminopimeloyl-D-alanyl-D-alanine. Undecaprenyl-diphospho-N-acetylmuramoyl-L-alanyl-D-glutamyl-meso-2,6-diaminopimeloyl-D-alanyl-D-alanine + UDP-N-acetyl-alpha-D-glucosamine <=> Undecaprenyl-diphospho-N-acetylmuramoyl-(N-acetylglucosamine)-L-alanyl-D-glutamyl-meso-2,6-diaminopimeloyl-D-alanyl-D-alanine + UDP (R05032, EC 2.4.1.227). Catalysed by UDP-N-acetylglucosamine--N-acetylmuramyl-(pentapeptide) pyrophosphoryl-undecaprenol N-acetylglucosamine transferase: 18776795.
- UDP-glucose <=> D-Glucose 1-phosphate. UDP-glucose + H2O <=> UMP + D-Glucose 1-phosphate (R00287, EC 3.6.1.9). Catalysed by ectonucleotide pyrophosphatase/phosphodiesterase family member 1/3: 18769243.
- Sucrose <=> D-Glucose + D-Fructose. Sucrose + H2O <=> D-Fructose + D-Glucose (R00801, EC 3.2.1.20, 3.2.1.26). Catalysed by alpha-glucosidase: 18778713, 18781275; beta-fructofuranosidase: 18770070, 18771178, 18771596, 18771904, 18776102, 18782201, 18784736, 18788064.
- alpha,alpha-Trehalose <=> D-Glucose. alpha,alpha-Trehalose + H2O <=> 2 D-Glucose (R00010, EC 3.2.1.28). Catalysed by alpha,alpha-trehalase: 18776642.
- UDP-glucose <=> Sucrose. UDP-glucose + D-Fructose <=> UDP + Sucrose (R00806, EC 2.4.1.13). Catalysed by sucrose synthase: 18767223, 18770262, 18777229, 18781998, 18790747, 18791635.
- UDP-glucose <=> alpha,alpha'-Trehalose 6-phosphate. UDP-glucose + alpha-D-Glucose 6-phosphate <=> UDP + alpha,alpha'-Trehalose 6-phosphate (R02737, EC 2.4.1.15). Catalysed by trehalose 6-phosphate synthase/phosphatase: 18776343, 18776779, 18780346, 18780844, 18780959, 18784075, 18788435, 18788532, 18791614.
- alpha,alpha'-Trehalose 6-phosphate <=> alpha,alpha-Trehalose. alpha,alpha'-Trehalose 6-phosphate + H2O <=> alpha,alpha-Trehalose + Orthophosphate (R02778, EC 3.1.3.12). Catalysed by trehalose 6-phosphate phosphatase: 18772467, 18777374, 18784720, 18785051, 18793828; trehalose 6-phosphate synthase/phosphatase: 18776343, 18776779, 18780346, 18780844, 18780959, 18784075, 18788435, 18788532, 18791614.
- Cellobiose <=> D-Glucose. Cellobiose + H2O <=> 2 D-Glucose (R00306, EC 3.2.1.21). Catalysed by beta-glucosidase: 18768044, 18770404, 18770798, 18773165, 18773544, 18773605, 18773710, 18773790, 18774589, 18775350, 18775538, 18776767, 18778261, 18785825, 18786590, 18787638, 18790233, 18792862; beta-glucosidase: 18771678, 18773178, 18773440, 18774307, 18774793, 18775509, 18786211, 18786784, 18787238; beta-glucosidase: 18777625, 18778439, 18779132.
- Cellulose <=> Cellodextrin. Cellulose + H2O <=> Cellulose + Cellodextrin (R11307, EC 3.2.1.4). Catalysed by endoglucanase: 109950159, 18767546, 18767692, 18768088, 18768413, 18776275, 18777196, 18782094, 18785021, 18785615, 18786958, 18787254, 18788298, 18788718, 18788935, 18792174.
- Cellodextrin <=> Cellobiose. Cellodextrin + (n-2) H2O <=> (n-2) D-Glucose + Cellobiose (R02887, EC 3.2.1.21). Catalysed by beta-glucosidase: 18768044, 18770404, 18770798, 18773165, 18773544, 18773605, 18773710, 18773790, 18774589, 18775350, 18775538, 18776767, 18778261, 18785825, 18786590, 18787638, 18790233, 18792862; beta-glucosidase: 18771678, 18773178, 18773440, 18774307, 18774793, 18775509, 18786211, 18786784, 18787238; beta-glucosidase: 18777625, 18778439, 18779132.
- Cellodextrin <=> Cellobiose (R11308, EC 3.2.1.4). Catalysed by endoglucanase: 109950159, 18767546, 18767692, 18768088, 18768413, 18776275, 18777196, 18782094, 18785021, 18785615, 18786958, 18787254, 18788298, 18788718, 18788935, 18792174.
- 1,3-beta-D-Glucan <=> D-Glucose. 1,3-beta-D-Glucan + H2O <=> D-Glucose + 1,3-beta-D-Glucan (R00308, EC 3.2.1.39). Catalysed by glucan endo-1,3-beta-glucosidase 1/2/3: 18779060, 18782651, 18790109; glucan endo-1,3-beta-glucosidase 4: 18772909; glucan endo-1,3-beta-glucosidase 5/6: 18789713, 18789912.
- beta-D-Glucoside <=> D-Glucose. beta-D-Glucoside + H2O <=> D-Glucose + ROH (R03527, EC 3.2.1.21). Catalysed by beta-glucosidase: 18768044, 18770404, 18770798, 18773165, 18773544, 18773605, 18773710, 18773790, 18774589, 18775350, 18775538, 18776767, 18778261, 18785825, 18786590, 18787638, 18790233, 18792862; beta-glucosidase: 18771678, 18773178, 18773440, 18774307, 18774793, 18775509, 18786211, 18786784, 18787238; beta-glucosidase: 18777625, 18778439, 18779132.
- UDP-glucuronate <=> UDP-apiose. UDP-glucuronate <=> UDP-apiose + CO2 (R01386). Catalysed by UDP-apiose/xylose synthase: 18773520.
- D-Glucuronolactone <=> D-Glucarate. D-Glucuronolactone + NAD+ + 2 H2O <=> D-Glucarate + NADH + H+ (R02957, EC 1.2.1.3). Catalysed by aldehyde dehydrogenase (NAD+): 18769757, 18777134, 18778473, 18788627, 18789616; aldehyde dehydrogenase family 7 member A1: 18770979.
- O-Succinyl-L-homoserine <=> 2-Oxobutanoate. O-Succinyl-L-homoserine + H2O <=> 2-Oxobutanoate + Succinate + Ammonia (R00999, EC 2.5.1.48). Catalysed by cystathionine gamma-synthase: 18782333.
- O-Succinyl-L-homoserine <=> L-Homocysteine. O-Succinyl-L-homoserine + Hydrogen sulfide <=> L-Homocysteine + Succinate (R01288, EC 2.5.1.48). Catalysed by cystathionine gamma-synthase: 18782333.
- (GlcNAc)3 (LFuc)1 (Man)3 (Asn)1 <=> (GlcNAc)3 (LFuc)2 (Man)3. GDP-L-fucose + G10770 <=> GDP + G05477 (R11318, EC 2.4.1.214). Catalysed by glycoprotein 3-alpha-L-fucosyltransferase: 18766662.
- (GlcNAc)4 (Man)3 (Asn)1 <=> (GlcNAc)4 (Man)3 (Xyl)1 (Asn)1. UDP-D-xylose + G00015 <=> UDP + G00179 (R06016, EC 2.4.2.38). Catalysed by glycoprotein 2-beta-D-xylosyltransferase: 18778489.
- (GlcNAc)4 (Man)3 (Xyl)1 (Asn)1 <=> (GlcNAc)4 (LFuc)1 (Man)3 (Xyl)1 (Asn)1. GDP-L-fucose + G00179 <=> GDP + G13056 (R09318, EC 2.4.1.214). Catalysed by glycoprotein 3-alpha-L-fucosyltransferase: 18766662.
- Indole-3-acetaldehyde <=> Indole-3-acetate. Indole-3-acetaldehyde + NAD+ + H2O <=> Indole-3-acetate + NADH + H+ (R02678, EC 1.2.1.3). Catalysed by aldehyde dehydrogenase (NAD+): 18769757, 18777134, 18778473, 18788627, 18789616; aldehyde dehydrogenase family 7 member A1: 18770979.
- Indolepyruvate <=> Indole-3-acetate. Indolepyruvate + NADPH + H+ + Oxygen <=> Indole-3-acetate + NADP+ + H2O + CO2 (R10181, EC 1.14.13.168). Catalysed by indole-3-pyruvate monooxygenase: 18767402, 18768325, 18768794, 18768990, 18769328, 18790202, 18791716, 18791863.
- (Indol-3-yl)acetamide <=> Indole-3-acetate. (Indol-3-yl)acetamide + H2O <=> Indole-3-acetate + Ammonia (R03096, EC 3.5.1.4). Catalysed by amidase: 18766342, 18766761, 18766845, 18768316, 18772318.
- Indolylmethylthiohydroximate <=> Indolylmethyl-desulfoglucosinolate. Indolylmethylthiohydroximate + UDP-glucose <=> Indolylmethyl-desulfoglucosinolate + UDP (R08164, EC 2.4.1.195). Catalysed by N-hydroxythioamide S-beta-glucosyltransferase: 18776421, 18794038.
- L-Tryptophan <=> Indolepyruvate. L-Tryptophan + Pyruvate <=> Indolepyruvate + L-Alanine (R10180, EC 2.6.1.99). Catalysed by L-tryptophan---pyruvate aminotransferase: 18776298, 18788121, 18792031.
- 3,4-Dihydroxy-L-phenylalanine <=> L-Tyrosine. Oxygen + 2 L-Tyrosine <=> 2 3,4-Dihydroxy-L-phenylalanine (R00031, EC 1.10.3.1). Catalysed by polyphenol oxidase: 18778195, 18778665, 18781299, 18781346, 18781410.
- 3,4-Dihydroxy-L-phenylalanine <=> Dopaquinone. Oxygen + 2 3,4-Dihydroxy-L-phenylalanine <=> 2 Dopaquinone + 2 H2O (R00045, EC 1.10.3.1). Catalysed by polyphenol oxidase: 18778195, 18778665, 18781299, 18781346, 18781410.
- 3-Hydroxyanthranilate <=> Cinnavalininate. 2 3-Hydroxyanthranilate + 4 Oxygen <=> Cinnavalininate + 2 Superoxide + 2 Hydrogen peroxide + 2 H+ (R02670, EC 1.11.1.6). Catalysed by catalase: 18776773, 18777304.
- Nicotinate D-ribonucleotide <=> Nicotinate. Nicotinate D-ribonucleotide + Diphosphate + ADP + Orthophosphate <=> Nicotinate + 5-Phospho-alpha-D-ribose 1-diphosphate + ATP + H2O + H+ (R01724, EC 6.3.4.21). Catalysed by nicotinate phosphoribosyltransferase: 18771574.
- Nicotinate <=> Nicotinamide. Nicotinamide + H2O <=> Nicotinate + Ammonia (R01268, EC 3.5.1.19). Catalysed by nicotinamidase: 18773702.
- Nicotinate D-ribonucleotide <=> Deamino-NAD+. Deamino-NAD+ + H2O <=> AMP + Nicotinate D-ribonucleotide (R03004, EC 3.6.1.22, 3.6.1.9). Catalysed by ectonucleotide pyrophosphatase/phosphodiesterase family member 1/3: 18769243; NAD+ diphosphatase: 18769390.
- Nicotinate D-ribonucleotide <=> Nicotinate D-ribonucleoside. Nicotinate D-ribonucleotide + H2O <=> Nicotinate D-ribonucleoside + Orthophosphate (R03346, EC 3.1.3.5, 3.1.3.-). Catalysed by 5'/3'-nucleotidase: 18771206, 18783084, 18790958; pyrimidine and pyridine-specific 5'-nucleotidase: 18788033.
- Nicotinate D-ribonucleoside <=> Nicotinate. Nicotinate D-ribonucleoside + H2O <=> Nicotinate + D-Ribose (R10046, EC 3.2.2.3). Catalysed by uridine nucleosidase: 18770778, 18770842.
- NAD+ <=> NADP+. ATP + NAD+ <=> ADP + NADP+ (R00104, EC 2.7.1.23). Catalysed by NAD+ kinase: 18779215, 18779764, 18780348, 18793396.
- NAD+ <=> Nicotinamide. NAD+ + Histone N6-acetyl-L-lysine + H2O <=> Nicotinamide + Histone-L-lysine + O-Acetyl-ADP-ribose + H+ (R10633, EC 2.3.1.286). Catalysed by NAD-dependent protein deacetylase/lipoamidase sirtuin 4: 18779032; NAD-dependent protein deacetylase sirtuin 6: 18780136.
- NAD+ <=> Nicotinamide. NAD+ + Protein N6-acetyl-L-lysine + H2O <=> Nicotinamide + Protein lysine + O-Acetyl-ADP-ribose + H+ (R10634, EC 2.3.1.286). Catalysed by NAD-dependent protein deacetylase/lipoamidase sirtuin 4: 18779032; NAD-dependent protein deacetylase sirtuin 6: 18780136.
- dGDP <=> dGTP. dGTP + Pyruvate <=> dGDP + Phosphoenolpyruvate (R01858, EC 2.7.1.40). Catalysed by pyruvate kinase: 18766255, 18770673, 18771977, 18777684, 18779005, 18780648, 18787417, 18791949.
- dGDP <=> dGMP. ATP + dGMP <=> ADP + dGDP (R02090, EC 2.7.4.8). Catalysed by guanylate kinase: 18769265, 18793690.
- dCDP <=> dCMP. ATP + dCMP <=> ADP + dCDP (R01665, EC 2.7.4.14). Catalysed by UMP-CMP kinase: 18768455, 18782219, 18787398.
- dCDP <=> dCMP. dCDP + H2O <=> dCMP + Orthophosphate (R01667, EC 3.6.1.12). Catalysed by dCTP diphosphatase: 18767882, 18776906, 18776965, 18792420.
- Links Enzyme N6-(lipoyl)lysine + 4-Methyl-2-oxopentanoate and [Dihydrolipoyllysine-residue (2-methylpropanoyl)transferase] S-(3-methylbutanoyl)dihydrolipoyllysine. 4-Methyl-2-oxopentanoate + Enzyme N6-(lipoyl)lysine <=> [Dihydrolipoyllysine-residue (2-methylpropanoyl)transferase] S-(3-methylbutanoyl)dihydrolipoyllysine + CO2 (R01702, EC 1.2.4.4). Catalysed by 2-oxoisovalerate dehydrogenase E1 component subunit alpha: 18780924; 2-oxoisovalerate dehydrogenase E1 component subunit beta: 18771997.
- (22S)-22-Hydroxycampest-4-en-3-one <=> Campest-4-en-3-one. Campest-4-en-3-one + Oxygen + [Reduced NADPH---hemoprotein reductase] <=> (22S)-22-Hydroxycampest-4-en-3-one + [Oxidized NADPH---hemoprotein reductase] + H2O (R07452, EC 1.14.14.178). Catalysed by steroid 22S-hydroxylase: 18770032; steroid 22S-hydroxylase: 18782463, 18784320.
- 22alpha-Hydroxy-5alpha-campestan-3-one <=> 5alpha-Campestan-3-one. 5alpha-Campestan-3-one + Oxygen + [Reduced NADPH---hemoprotein reductase] <=> 22alpha-Hydroxy-5alpha-campestan-3-one + [Oxidized NADPH---hemoprotein reductase] + H2O (R07453, EC 1.14.14.178). Catalysed by steroid 22S-hydroxylase: 18770032; steroid 22S-hydroxylase: 18782463, 18784320.
- 5alpha-Campestan-3-one <=> Campest-4-en-3-one. Campest-4-en-3-one + NADPH + H+ <=> 5alpha-Campestan-3-one + NADP+ (R07429, EC 1.3.1.22). Catalysed by steroid 5-alpha-reductase: 18775232.
- 6-Deoxoteasterone <=> 6-Deoxocathasterone. 6-Deoxocathasterone + Oxygen <=> 6-Deoxoteasterone + H2O (R07448, EC 1.14.-.-). Catalysed by 3-epi-6-deoxocathasterone 23-monooxygenase: 18771246; 3-epi-6-deoxocathasterone 23-monooxygenase: 18784338.
- 3-Dehydro-6-deoxoteasterone <=> 6-Deoxoteasterone. 6-Deoxoteasterone + [Reduced NADPH---hemoprotein reductase] + Oxygen <=> 3-Dehydro-6-deoxoteasterone + [Oxidized NADPH---hemoprotein reductase] + 2 H2O (R12965, EC 1.14.19.79). Catalysed by 3beta,22alpha-dihydroxysteroid 3-dehydrogenase: 18785088.
- 1,4-beta-D-Mannan <=> D-Mannose. 1,4-beta-D-Mannan + (n-1) H2O <=> n D-Mannose (R01332, EC 3.2.1.78). Catalysed by mannan endo-1,4-beta-mannosidase: 18766001, 18771386, 18773667, 18783536, 18789012.
- GDP-mannose <=> GDP-L-gulose (R07672, EC 5.1.3.18). Catalysed by GDP-D-mannose 3', 5'-epimerase: 18772650, 18792175.
- GDP-L-gulose <=> GDP-L-galactose (R07673, EC 5.1.3.-). Catalysed by GDP-D-mannose 3', 5'-epimerase: 18772650, 18792175.
- Ascorbate <=> Dehydroascorbate. Oxygen + 2 Ascorbate <=> 2 Dehydroascorbate + 2 H2O (R00068, EC 1.10.3.3). Catalysed by L-ascorbate oxidase: 18772581, 18772834, 18775169.
- Ascorbate <=> Monodehydroascorbate. NAD+ + 2 Ascorbate <=> NADH + 2 Monodehydroascorbate + H+ (R00095, EC 1.6.5.4). Catalysed by monodehydroascorbate reductase (NADH): 18769754, 18777529, 18778537, 18783812.
- Ascorbate <=> Dehydroascorbate. Ascorbate + Hydrogen peroxide <=> Dehydroascorbate + 2 H2O (R00644, EC 1.11.1.11). Catalysed by L-ascorbate peroxidase: 109950245, 18768608, 18769065, 18772001, 18774632, 18788446, 18788761.
- Ascorbate <=> Dehydroascorbate. Dehydroascorbate + 2 Glutathione <=> Glutathione disulfide + Ascorbate (R01108, EC 1.8.5.1). Catalysed by glutathione dehydrogenase/transferase: 18784488, 18787430.
- Ascorbate <=> Monodehydroascorbate. 2 Ascorbate + Hydrogen peroxide <=> 2 Monodehydroascorbate + 2 H2O (R09540, EC 1.11.1.11). Catalysed by L-ascorbate peroxidase: 109950245, 18768608, 18769065, 18772001, 18774632, 18788446, 18788761.
- Formate <=> CO2. Formate + NAD+ <=> H+ + CO2 + NADH (R00519, EC 1.17.1.9). Catalysed by formate dehydrogenase: 18781826.
- Oxalate <=> Oxalyl-CoA. ATP + Oxalate + CoA <=> AMP + Diphosphate + Oxalyl-CoA (R01558, EC 6.2.1.8). Catalysed by oxalate---CoA ligase: 18775685.
- 4-Guanidinobutanamide <=> 4-Guanidinobutanoate. 4-Guanidinobutanamide + H2O <=> 4-Guanidinobutanoate + Ammonia (R03180, EC 3.5.1.4). Catalysed by amidase: 18766342, 18766761, 18766845, 18768316, 18772318.
- Indole <=> L-Tryptophan. L-Serine + Indole <=> L-Tryptophan + H2O (R00674, EC 4.2.1.20). Catalysed by tryptophan synthase alpha chain: 18768054, 18781611, 18782524, 18784424; tryptophan synthase beta chain: 18780610; tryptophan synthase beta chain: 18782681.
- Pyridoxal phosphate <=> Pyridoxamine phosphate. Pyridoxamine phosphate + H2O + Oxygen <=> Pyridoxal phosphate + Ammonia + Hydrogen peroxide (R00277, EC 1.4.3.5). Catalysed by pyridoxamine 5'-phosphate oxidase: 18787248.
- Pyridoxamine phosphate <=> Pyridoxamine. ATP + Pyridoxamine <=> ADP + Pyridoxamine phosphate (R02493, EC 2.7.1.35). Catalysed by pyridoxine kinase: 18783129.
- Pyridoxamine phosphate <=> Pyridoxamine. Pyridoxamine + Orthophosphate <=> Pyridoxamine phosphate + H2O (R02494, EC 3.1.3.74). Catalysed by pyridoxal phosphate phosphatase PHOSPHO2: 18769293, 18783087, 18783733, 18788960.
- D-Gluconic acid <=> 6-Phospho-D-gluconate. ATP + D-Gluconic acid <=> ADP + 6-Phospho-D-gluconate (R01737, EC 2.7.1.12). Catalysed by gluconokinase: 18787683.
- O-Phospho-L-serine <=> L-Cysteine. O-Phospho-L-serine + Hydrogen sulfide <=> L-Cysteine + Orthophosphate (R07274, EC 2.5.1.47). Catalysed by cysteine synthase: 18772639, 18774068, 18779047, 18791698, 18793879.
- N-Formyl-4-amino-5-aminomethyl-2-methylpyrimidine <=> 4-Amino-5-aminomethyl-2-methylpyrimidine. N-Formyl-4-amino-5-aminomethyl-2-methylpyrimidine + H2O <=> 4-Amino-5-aminomethyl-2-methylpyrimidine + Formate (R11313, EC 3.5.1.-). Catalysed by formylaminopyrimidine deformylase / aminopyrimidine aminohydrolase: 18793273.
- 4-Amino-5-aminomethyl-2-methylpyrimidine <=> 4-Amino-5-hydroxymethyl-2-methylpyrimidine. 4-Amino-5-aminomethyl-2-methylpyrimidine + H2O <=> 4-Amino-5-hydroxymethyl-2-methylpyrimidine + Ammonia (R09993, EC 3.5.99.-). Catalysed by formylaminopyrimidine deformylase / aminopyrimidine aminohydrolase: 18793273; thiamine phosphate phosphatase / amino-HMP aminohydrolase: 18767389, 18772022, 18783344.
- Androstenedione <=> 5alpha-Androstane-3,17-dione. 5alpha-Androstane-3,17-dione + NADP+ <=> Androstenedione + NADPH + H+ (R10242, EC 1.3.1.22). Catalysed by 3-oxo-5-alpha-steroid 4-dehydrogenase 3 / polyprenol reductase: 18766685.
